One subsystem of Path2Models BMID000000142411, a genome-scale metabolic model of Listeria monocytogenes serotype 1/2a (strain 10403S): 4 reactions and 4 genes.
The model assigns no subsystems; reactions are grouped by the KEGG pathway of their KEGG reaction, so a group may be only a fragment of its pathway. Arrows are two-way because the pipeline did not curate directions.

1. Acetyl-CoA:acetyl-CoA C-acetyltransferase, EC 2.3.1.16, 2.3.1.9
   CoA + acetoacetyl-CoA(4-) ⇌ 2 acetyl-CoA(4-)  (intracellular)
   Genes: LMRG_00866

2. R05586, EC 2.3.1.-
   CoA + 3-oxopimeloyl-CoA(5-) ⇌ acetyl-CoA(4-) + glutaryl-CoA(5-)  (intracellular)
   Genes: LMRG_00123

3. acetaldehyde:NAD+ oxidoreductase (CoA-acetylating), EC 1.2.1.10
   H(+) + NADH(2-) + acetyl-CoA(4-) ⇌ CoA + acetaldehyde + NAD(+)  (intracellular)
   Genes: LMRG_01332

4. R03966, EC 5.3.2.-, 5.3.2.6
   (3E)-2-oxohex-3-enedioate ⇌ (3E)-2-oxohex-3-enedioate  (intracellular)
   Genes: LMRG_02705

Subsystem: Benzoate degradation